AGORA2 Helicobacter pylori Hp H 34: Lipopolysaccharide biosynthesis
Organism: Helicobacter pylori Hp H 34
31 reactions and 20 genes.
Reactions are grouped by the subsystem they have in other AGORA2 strains.

reaction | equation | compartment | EC | gene rule | PMID
KDOPSr: 3-deoxy-D-manno-octulosonic-acid 8-phosphate synthease, reversible | D-Arabinose 5-phosphate + Water + Phosphoenolpyruvate <=> 3-Deoxy-D-manno-octulosonate 8-phosphate + hydrogenphosphate | cytoplasm | 2.5.1.55 | AYS24_RS01425 | -
KDOPP: 3-deoxy-manno-octulosonate-8-phosphatase | Water + 3-Deoxy-D-manno-octulosonate 8-phosphate => 3-Deoxy-D-manno-2-octulosonate + hydrogenphosphate | cytoplasm | 3.1.3.45 | WP_000593717.1 or AYS24_RS01315 | -
KDOCT2: 3-deoxy-manno-octulosonate cytidylyltransferase | CTP + 3-Deoxy-D-manno-2-octulosonate => CMP-3-deoxy-D-manno-octulosonate + Diphosphate | cytoplasm | 2.7.7.38 | AYS24_RS02555 or WP_000656941.1 or AYS24_RS02475 | -
CDOSKT: 3-deoxy-D-manno-octulosonic acid transferase | CMP-3-deoxy-D-manno-octulosonate + KDO-lipid IV(A) <=> CMP + proton + KDO(2)-lipid IV(A) | cytoplasm | 2.4.99.13 | - | -
EDTXS1: Endotoxin Synthesis (lauroyl transferase) | Dodecanoyl-ACP (n-C12:0ACP) + KDO(2)-lipid IV(A) => acyl carrier protein + KDO(2)-lipid IV(A) with laurate | cytoplasm | 2.3.1.- | AYS24_RS02805 | -
EDTXS2: Endotoxin Synthesis (myristoyl transferase) | KDO(2)-lipid IV(A) with laurate + Myristoyl-ACP (n-C14:0ACP) => acyl carrier protein + KDO(2)-lipid (A) | cytoplasm | 2.3.1.- | - | -
HEPT1: heptosyltransferase I (LPS core synthesis) | ADP-L-glycero-D-manno-heptose + KDO(2)-lipid (A) => ADP + proton + heptosyl-kdo2-lipidA | cytoplasm | 2.4.1.- | WP_000684628.1 or AYS24_RS02800 | -
HEPT2: heptosyltransferase II (LPS core synthesis) | ADP-L-glycero-D-manno-heptose + heptosyl-kdo2-lipidA => ADP + proton + heptosyl-heptosyl-kdo2-lipidA | cytoplasm | 2.4.1.- | AYS24_RS06875 or AYS24_RS07360 | -
HEPK1: LPS heptose kinase I (LPS core synthesis) | ATP + heptosyl-heptosyl-kdo2-lipidA => ADP + proton + phospho-heptosyl-heptosyl-kdo2-lipidA | cytoplasm | 2.7.1.166 | - | -
HEPT3: heptosyltransferase III (LPS core synthesis) | ADP-L-glycero-D-manno-heptose + phospho-heptosyl-heptosyl-kdo2-lipidA => ADP + proton + heptosyl-phospho-heptosyl-heptosyl-kdo2-lipidA | cytoplasm | 2.4.1.- | - | -
HEPK2: LPS heptose kinase II (LPS core synthesis) | ATP + heptosyl-phospho-heptosyl-heptosyl-kdo2-lipidA => ADP + proton + phospho-heptosyl-phospho-heptosyl-heptosyl-kdo2-lipidA | cytoplasm | 2.7.1.167 | - | -
MOAT3C: 3-deoxy-D-manno-octulosonic acid transferase III (LPS core biosynthesis) | CMP-3-deoxy-D-manno-octulosonate + phospho-heptosyl-phospho-heptosyl-heptosyl-kdo2-lipidA => CMP + proton + kdo-phospho-heptosyl-phospho-heptosyl-heptosyl-kdo2-lipidA | cytoplasm | 2.4.99.12 | - | -
RHAT1: rhamnosyltransferase I (LPS core biosynthesis) | dTDP-L-rhamnose + kdo-phospho-heptosyl-phospho-heptosyl-heptosyl-kdo2-lipidA => dTDP + proton + inner core oligosaccharide lipid A (E coli) | cytoplasm | 2.4.1.- | - | -
GLCTR1: glucosyltransferase I (LPS core synthesis) | inner core oligosaccharide lipid A (E coli) + UDPglucose => glucosyl-inner core oligosaccharide lipid A + proton + UDP | cytoplasm | 2.4.1.- | - | -
GALT1: galactosyltransferase I (LPS core synthesis) | glucosyl-inner core oligosaccharide lipid A + UDPglucose => galactosyl-glucosyl-inner core oligosaccharide lipid A + proton + UDP | cytoplasm | 2.4.1.- | - | -
GLCTR2: glucosyltransferase II (LPS core synthesis) | galactosyl-glucosyl-inner core oligosaccharide lipid A + UDPglucose => glucosyl-galactosyl-glucosyl-inner core oligosaccharide lipid A + proton + UDP | cytoplasm | 2.4.1.- | - | -
GLCTR3: glucosyltransferase III (LPS core synthesis) | glucosyl-galactosyl-glucosyl-inner core oligosaccharide lipid A + UDPglucose => glucosyl-glucosyl-galactosyl-glucosyl-inner core oligosaccharide lipid A + proton + UDP | cytoplasm | 2.4.1.- | - | -
HEPT4: heptosyltransferase IV (LPS core synthesis) | ADP-L-glycero-D-manno-heptose + glucosyl-glucosyl-galactosyl-glucosyl-inner core oligosaccharide lipid A => ADP + core oligosaccharide lipid A + proton | cytoplasm | 2.4.1.56 | - | -
MOAT: 3-deoxy-D-manno-octulosonic acid transferase | CMP-3-deoxy-D-manno-octulosonate + 2,3,23-Tetrakis(beta-hydroxymyristoyl)-D-glucosaminyl-1,6-beta-D-glucosamine 1,4-bisphosphate => CMP + proton + KDO-lipid IV(A) | cytoplasm | 2.4.99.12 | - | -
KDOS: 3-Deoxy-D-manno-octulosonate synthase | D-Arabinose + Pyruvate => 3-Deoxy-D-manno-2-octulosonate | cytoplasm | 4.1.2.23 | - | -
S7PIr: sedoheptulose 7-phosphate isomerase (reversible) | Sedoheptulose 7-phosphate <=> D-Glycero-D-manno-heptose 7-phosphate | cytoplasm | 5.3.1.- | - | -
GMHEPK: D-glycero-D-manno-heptose 7-phosphate kinase | ATP + D-Glycero-D-manno-heptose 7-phosphate => ADP + D-Glycero-D-manno-heptose 1,7-bisphosphate + proton | cytoplasm | 2.7.1.167, 2.7.7.70 | - | -
GMHEPPA: D-glycero-D-manno-heptose 1,7-bisphosphate phosphatase | D-Glycero-D-manno-heptose 1,7-bisphosphate + Water => D-Glycero-D-manno-heptose 1-phosphate + hydrogenphosphate | cytoplasm | 3.1.3.82, 3.1.3.83 | AYS24_RS06085 | -
GMHEPAT: D-glycero-D-manno-hepose 1-phosphate adenyltransferase | ATP + D-Glycero-D-manno-heptose 1-phosphate + proton => ADP-D-glycero-D-manno-heptose + Diphosphate | cytoplasm | 2.7.1.167, 2.7.7.70 | - | -
AGMHE: ADP-D-glycero-D-manno-heptose epimerase | ADP-D-glycero-D-manno-heptose => ADP-L-glycero-D-manno-heptose | cytoplasm | 5.1.3.20 | AYS24_RS06080 | -
TDPDRRr: dTDP-4-dehydrorhamnose reductase, reversible | dTDP-4-dehydro-6-deoxy-L-mannose(2-) + proton + Nicotinamide adenine dinucleotide phosphate - reduced <=> dTDP-L-rhamnose + Nicotinamide adenine dinucleotide phosphate | cytoplasm | 1.1.1.133 | - | -
UHGADA: UDP-3-O-acetylglucosamine deacetylase | Water + UDP-3-O-(3-hydroxytetradecanoyl)-N-acetylglucosamine => Acetate + UDP-3-O-(3-hydroxytetradecanoyl)-D-glucosamine | cytoplasm | 3.5.1.108 | AYS24_RS03365 or WP_000815200.1 | -
U23GAAT: UDP-3-O-(3-hydroxymyristoyl)glucosamine acyltransferase | (R)-3-Hydroxytetradecanoyl-[acyl-carrier protein] + UDP-3-O-(3-hydroxytetradecanoyl)-D-glucosamine => acyl carrier protein + proton + UDP-2,3-bis(3-hydroxytetradecanoyl)glucosamine | cytoplasm | 2.3.1.191 | AYS24_RS02380 | -
LPADSS: Lipid A disaccaride synthase | 2,3-Bis(3-hydroxytetradecanoyl)-beta-D-glucosaminyl 1-phosphate + UDP-2,3-bis(3-hydroxytetradecanoyl)glucosamine => proton + Lipid A Disaccharide + UDP | cytoplasm | 2.4.1.182 | WP_001142274.1 or AYS24_RS06120 | -
TDSK: Tetraacyldisaccharide 4kinase | ATP + Lipid A Disaccharide => ADP + proton + 2,3,23-Tetrakis(beta-hydroxymyristoyl)-D-glucosaminyl-1,6-beta-D-glucosamine 1,4-bisphosphate | cytoplasm | 2.7.1.130 | WP_000833908.1 or AYS24_RS03055 | -
USHD: UDP-sugar hydrolase | Water + UDP-2,3-bis(3-hydroxytetradecanoyl)glucosamine => 2 proton + 2,3-Bis(3-hydroxytetradecanoyl)-beta-D-glucosaminyl 1-phosphate + UMP | cytoplasm | 3.6.1.45 | - | -